One subsystem of Model Exported from COBRA Toolbox (emilpaulitz/PCM), a genome-scale metabolic model of an organism or community that the file does not name: 3 reactions and 2 genes.

1. 1D-myo-inositol-3-phosphate lyase (isomerizing), EC 5.5.1.4
   D-Glucose 6-phosphate + 0.447474 prot_standard => 1D-myo-Inositol 3-phosphate  (chloroplast)

2. 1D-myo-inositol 3-phosphate phosphohydrolase, EC 3.1.3.25
   H2O, water + 1D-myo-Inositol 3-phosphate + 0.0419206 prot_Q94F00 => Orthophosphate + 2 H+, proton + myo-Inositol  (chloroplast)
   Genes: At1g31190
   Note: Imported from aragem model, gpr from Uniprot

3. 1D-myo-inositol 3-phosphate phosphohydrolase, EC 3.1.3.25
   H2O, water + 1D-myo-Inositol 3-phosphate + 0.03963 prot_Q6NPM8 => Orthophosphate + 2 H+, proton + myo-Inositol  (chloroplast)
   Genes: At4g39120
   Note: Imported from aragem model, gpr from Uniprot

Genes: At1g31190, At4g39120

Subsystem: MetaCyc:myo-inositol biosynthesis